Lysine biosynthesis in Saccharomyces cerevisiae S288C
Subsystem of The Consensus Genome-Scale Metabolic Model of Yeast (kaistsystemsbiology/MEResource), a genome-scale metabolic model of Saccharomyces cerevisiae S288C. It holds 4 reactions and 4 genes.
The model file names no subsystems; reactions are grouped by the subsystem or pathway that their identifiers have in BiGG, VMH, KEGG or MetaCyc, so a group may be only a fragment of its pathway.

1. homocitrate synthase, EC 2.3.3.14
   2-oxoglutarate + acetyl-CoA + H2O → CoA + H+ + homocitrate  (nucleus)
   Genes: LYS21 or LYS20

2. homoisocitrate dehydrogenase, EC 1.1.1.87
   homoisocitrate + NAD → 2-oxoadipic acid + CO2 + NADH  (mitochondrion)
   Genes: LYS12
   Evidence: PMID 10714900

3. homocitrate synthase, EC 2.3.3.14
   2-oxoglutarate + acetyl-CoA + H2O → CoA + H+ + homocitrate  (mitochondrion)
   Genes: LYS21 or LYS20

4. 2-methylcitrate dehydratase, EC 4.2.1.36
   homocitrate ⇌ but-1-ene-1,2,4-tricarboxylic acid + H2O  (mitochondrion)
   Genes: LYS4
   Evidence: PMID 5908136